Transport, extracellular in Erysipelotrichaceae nov ERR1022369 (part 1 of 2)
Subsystem of AGORA2 Erysipelotrichaceae nov ERR1022369, a genome-scale metabolic model of Erysipelotrichaceae nov ERR1022369, version 2.01. It holds 107 reactions and 261 genes.

1. Acetaldehyde Reversible Transport (ACALDt)
   Acetaldehyde [extracellular space] <=> Acetaldehyde [cytosol]

2. N-Acetyl-D-glucosamine transport via PEP:Pyr PTS (ACGApts), EC 2.7.1.69
   N-acetyl-D-glucosamine [extracellular space] + Phosphoenolpyruvate [cytosol] => N-acetyl-D-glucosamine 6-phosphate(2-) [cytosol] + Pyruvate [cytosol]
   Genes: unknown genes and ERR1022369.contigs.RAST.CDS.2466

3. acetate transporter (ACtr)
   Acetate [extracellular space] <=> Acetate [cytosol]

4. Adenosylcobalamin transport via ABC system (ADOCBLabc)
   Adenosylcobalamin [extracellular space] + ATP [cytosol] + Water [cytosol] => Adenosylcobalamin [cytosol] + ADP [cytosol] + proton [cytosol] + hydrogenphosphate [cytosol]
   Genes: ERR1022369.contigs.RAST.CDS.2220 and unknown genes

5. L-alanyl-L-aspartate transport via ABC system (ALAASPabc)
   L-alanyl-L-aspartate [extracellular space] + ATP [cytosol] + Water [cytosol] => ADP [cytosol] + L-alanyl-L-aspartate [cytosol] + proton [cytosol] + hydrogenphosphate [cytosol]
   Genes: (ERR1022369.contigs.RAST.CDS.4070 or ERR1022369.contigs.RAST.CDS.2464) or (ERR1022369.contigs.RAST.CDS.4068 or ERR1022369.contigs.RAST.CDS.2462) or (ERR1022369.contigs.RAST.CDS.4069 or ERR1022369.contigs.RAST.CDS.2463) or ERR1022369.contigs.RAST.CDS.2460 or ERR1022369.contigs.RAST.CDS.4083

6. L-alanyl-L-glutamine transport via ABC system (ALAGLNabc)
   L-alanyl-L-glutamine [extracellular space] + ATP [cytosol] + Water [cytosol] => ADP [cytosol] + L-alanyl-L-glutamine [cytosol] + proton [cytosol] + hydrogenphosphate [cytosol]
   Genes: (ERR1022369.contigs.RAST.CDS.2464 or ERR1022369.contigs.RAST.CDS.4070) or (ERR1022369.contigs.RAST.CDS.2462 or ERR1022369.contigs.RAST.CDS.4068) or (ERR1022369.contigs.RAST.CDS.2463 or ERR1022369.contigs.RAST.CDS.4069) or ERR1022369.contigs.RAST.CDS.2460 or ERR1022369.contigs.RAST.CDS.4083

7. L-alanyl-L-glutamate transport via ABC system (ALAGLUabc)
   L-alanyl-L-glutamate [extracellular space] + ATP [cytosol] + Water [cytosol] => ADP [cytosol] + L-alanyl-L-glutamate [cytosol] + proton [cytosol] + hydrogenphosphate [cytosol]
   Genes: (ERR1022369.contigs.RAST.CDS.2464 or ERR1022369.contigs.RAST.CDS.4070) or (ERR1022369.contigs.RAST.CDS.2462 or ERR1022369.contigs.RAST.CDS.4068) or (ERR1022369.contigs.RAST.CDS.4069 or ERR1022369.contigs.RAST.CDS.2463) or ERR1022369.contigs.RAST.CDS.2460 or ERR1022369.contigs.RAST.CDS.4083

8. L-alanylglycine transport via ABC system (ALAGLYabc)
   L-alanylglycine [extracellular space] + ATP [cytosol] + Water [cytosol] => ADP [cytosol] + L-alanylglycine [cytosol] + proton [cytosol] + hydrogenphosphate [cytosol]
   Genes: (ERR1022369.contigs.RAST.CDS.4070 or ERR1022369.contigs.RAST.CDS.2464) or (ERR1022369.contigs.RAST.CDS.2462 or ERR1022369.contigs.RAST.CDS.4068) or (ERR1022369.contigs.RAST.CDS.2463 or ERR1022369.contigs.RAST.CDS.4069) or ERR1022369.contigs.RAST.CDS.2460 or ERR1022369.contigs.RAST.CDS.4083

9. L-alanyl-L-histidine transport via ABC system (ALAHISabc)
   L-alanyl-L-histidine [extracellular space] + ATP [cytosol] + Water [cytosol] => ADP [cytosol] + L-alanyl-L-histidine [cytosol] + proton [cytosol] + hydrogenphosphate [cytosol]
   Genes: (ERR1022369.contigs.RAST.CDS.4070 or ERR1022369.contigs.RAST.CDS.2464) or (ERR1022369.contigs.RAST.CDS.2462 or ERR1022369.contigs.RAST.CDS.4068) or (ERR1022369.contigs.RAST.CDS.2463 or ERR1022369.contigs.RAST.CDS.4069) or ERR1022369.contigs.RAST.CDS.2460 or ERR1022369.contigs.RAST.CDS.4083

10. L-alanyl-L-leucine transport via ABC system (ALALEUabc)
   L-alanyl-L-leucine [extracellular space] + ATP [cytosol] + Water [cytosol] => ADP [cytosol] + L-alanyl-L-leucine [cytosol] + proton [cytosol] + hydrogenphosphate [cytosol]
   Genes: (ERR1022369.contigs.RAST.CDS.2464 or ERR1022369.contigs.RAST.CDS.4070) or (ERR1022369.contigs.RAST.CDS.2462 or ERR1022369.contigs.RAST.CDS.4068) or (ERR1022369.contigs.RAST.CDS.4069 or ERR1022369.contigs.RAST.CDS.2463) or ERR1022369.contigs.RAST.CDS.2460 or ERR1022369.contigs.RAST.CDS.4083

11. L-alanyl-L-threonine transport via ABC system (ALATHRabc)
   L-alanyl-L-threonine [extracellular space] + ATP [cytosol] + Water [cytosol] => ADP [cytosol] + L-alanyl-L-threonine [cytosol] + proton [cytosol] + hydrogenphosphate [cytosol]
   Genes: (ERR1022369.contigs.RAST.CDS.4070 or ERR1022369.contigs.RAST.CDS.2464) or (ERR1022369.contigs.RAST.CDS.4068 or ERR1022369.contigs.RAST.CDS.2462) or (ERR1022369.contigs.RAST.CDS.2463 or ERR1022369.contigs.RAST.CDS.4069) or ERR1022369.contigs.RAST.CDS.2460 or ERR1022369.contigs.RAST.CDS.4083

12. Alanine-Sodium symporter (ALAt4r)
   L-alanine [extracellular space] + Sodium [extracellular space] <=> L-alanine [cytosol] + Sodium [cytosol]
   Genes: ERR1022369.contigs.RAST.CDS.1179

13. arbutin transport via PEP:Pyr PTS (ARBTpts)
   Arbutin [extracellular space] + Phosphoenolpyruvate [cytosol] => Arbutin 6-phosphate [cytosol] + Pyruvate [cytosol]
   Genes: ERR1022369.contigs.RAST.CDS.2466 and (ERR1022369.contigs.RAST.CDS.4605 or ERR1022369.contigs.RAST.CDS.2204 or ERR1022369.contigs.RAST.CDS.4543 or ERR1022369.contigs.RAST.CDS.296) and (ERR1022369.contigs.RAST.CDS.296 or ERR1022369.contigs.RAST.CDS.4543 or ERR1022369.contigs.RAST.CDS.2204 or ERR1022369.contigs.RAST.CDS.4605) and (ERR1022369.contigs.RAST.CDS.296 or ERR1022369.contigs.RAST.CDS.4543 or ERR1022369.contigs.RAST.CDS.2204 or ERR1022369.contigs.RAST.CDS.4605) and unknown gene

14. L-arabinose transport via ABC system (ARBabc), EC 3.6.3.17
   L-arabinose [extracellular space] + ATP [cytosol] + Water [cytosol] => ADP [cytosol] + L-arabinose [cytosol] + proton [cytosol] + hydrogenphosphate [cytosol]
   Genes: (ERR1022369.contigs.RAST.CDS.3230 and unknown genes or (ERR1022369.contigs.RAST.CDS.1737 or ERR1022369.contigs.RAST.CDS.1669)

15. Biotin transport via ABC system (BTNabc)
   ATP [cytosol] + Biotin [extracellular space] + Water [cytosol] => ADP [cytosol] + Biotin [cytosol] + proton [cytosol] + hydrogenphosphate [cytosol]
   Genes: ERR1022369.contigs.RAST.CDS.1535

16. Calcium transport via proton antiport, irreversible (CAt4i)
   calcium(2+) [extracellular space] + proton [cytosol] => calcium(2+) [cytosol] + proton [extracellular space]

17. Cob(1)alamin transport via ABC system (CBL1abc), EC 3.6.3.33
   ATP [cytosol] + Cob(I)alamin [extracellular space] + Water [cytosol] => ADP [cytosol] + Cob(I)alamin [cytosol] + proton [cytosol] + hydrogenphosphate [cytosol]
   Genes: unknown genes and ERR1022369.contigs.RAST.CDS.2220

18. Cob(II)alamin transport via ABC system (CBL2abc)
   ATP [cytosol] + Cob(II)alamin [extracellular space] + Water [cytosol] => ADP [cytosol] + Cob(II)alamin [cytosol] + proton [cytosol] + hydrogenphosphate [cytosol]
   Genes: unknown genes and ERR1022369.contigs.RAST.CDS.2220

19. cadmium transport out via ABC system (CD2abc1), EC 3.6.3.3, 3.6.3.46
   ATP [cytosol] + Cadmium [cytosol] + Water [cytosol] => ADP [cytosol] + Cadmium [extracellular space] + proton [cytosol] + hydrogenphosphate [cytosol]
   Genes: ERR1022369.contigs.RAST.CDS.2563 or ERR1022369.contigs.RAST.CDS.1696

20. cellobiose transport via PEPPyr PTS (CELBpts)
   cellobiose [extracellular space] + Phosphoenolpyruvate [cytosol] => 6-Phospho-beta-D-glucosyl-(1,4)-D-glucose [cytosol] + Pyruvate [cytosol]
   Genes: ((ERR1022369.contigs.RAST.CDS.727 or ERR1022369.contigs.RAST.CDS.822 or ERR1022369.contigs.RAST.CDS.4081 or ERR1022369.contigs.RAST.CDS.2158 or ERR1022369.contigs.RAST.CDS.1172 or ERR1022369.contigs.RAST.CDS.2751 or ERR1022369.contigs.RAST.CDS.2182 or ERR1022369.contigs.RAST.CDS.818 or ERR1022369.contigs.RAST.CDS.2393 or ERR1022369.contigs.RAST.CDS.4197 or ERR1022369.contigs.RAST.CDS.2680 or ERR1022369.contigs.RAST.CDS.4454 or ERR1022369.contigs.RAST.CDS.2170 or ERR1022369.contigs.RAST.CDS.3135 or ERR1022369.contigs.RAST.CDS.2060 or ERR1022369.contigs.RAST.CDS.4459) and (ERR1022369.contigs.RAST.CDS.2140 or ERR1022369.contigs.RAST.CDS.4196 or ERR1022369.contigs.RAST.CDS.2640 or ERR1022369.contigs.RAST.CDS.726 or ERR1022369.contigs.RAST.CDS.3136 or ERR1022369.contigs.RAST.CDS.820 or ERR1022369.contigs.RAST.CDS.2061 or ERR1022369.contigs.RAST.CDS.2679 or ERR1022369.contigs.RAST.CDS.2193 or ERR1022369.contigs.RAST.CDS.1282 or ERR1022369.contigs.RAST.CDS.2181 or ERR1022369.contigs.RAST.CDS.4080 or ERR1022369.contigs.RAST.CDS.4457 or ERR1022369.contigs.RAST.CDS.2167 or ERR1022369.contigs.RAST.CDS.2909 or ERR1022369.contigs.RAST.CDS.2394 or ERR1022369.contigs.RAST.CDS.1173)) or (ERR1022369.contigs.RAST.CDS.3137 or ERR1022369.contigs.RAST.CDS.1174 or ERR1022369.contigs.RAST.CDS.1281 or ERR1022369.contigs.RAST.CDS.2157 or ERR1022369.contigs.RAST.CDS.821 or ERR1022369.contigs.RAST.CDS.4195 or ERR1022369.contigs.RAST.CDS.2908 or ERR1022369.contigs.RAST.CDS.2062 or ERR1022369.contigs.RAST.CDS.2166 or ERR1022369.contigs.RAST.CDS.2678 or ERR1022369.contigs.RAST.CDS.725 or ERR1022369.contigs.RAST.CDS.4456 or ERR1022369.contigs.RAST.CDS.2141 or ERR1022369.contigs.RAST.CDS.2180)

21. L-cysteinylglycine transport via ABC system (CGLYabc)
   ATP [cytosol] + L-cysteinylglycine [extracellular space] + Water [cytosol] => ADP [cytosol] + L-cysteinylglycine [cytosol] + proton [cytosol] + hydrogenphosphate [cytosol]
   Genes: (ERR1022369.contigs.RAST.CDS.4070 or ERR1022369.contigs.RAST.CDS.2464) or (ERR1022369.contigs.RAST.CDS.2462 or ERR1022369.contigs.RAST.CDS.4068) or (ERR1022369.contigs.RAST.CDS.2463 or ERR1022369.contigs.RAST.CDS.4069) or ERR1022369.contigs.RAST.CDS.2460 or ERR1022369.contigs.RAST.CDS.4083

22. CO2 Transporter via Diffusion (CO2t)
   Carbon dioxide [extracellular space] <=> Carbon dioxide [cytosol]

23. cobalt transport in/out via permease (no H+) (COBALTt5)
   Co2+ [cytosol] <=> Co2+ [extracellular space]
   Genes: ERR1022369.contigs.RAST.CDS.3881

24. chromate transport out via proton antiport (CRO4t3)
   chromate [cytosol] + proton [extracellular space] <=> chromate [extracellular space] + proton [cytosol]
   Genes: ERR1022369.contigs.RAST.CDS.2726 or ERR1022369.contigs.RAST.CDS.2725 or ERR1022369.contigs.RAST.CDS.2877 or ERR1022369.contigs.RAST.CDS.259 or ERR1022369.contigs.RAST.CDS.260

25. M-diaminopimelic acid ABC transport (DAPabc)
   meso-2,6-Diaminoheptanedioate [extracellular space] + ATP [cytosol] + Water [cytosol] => meso-2,6-Diaminoheptanedioate [cytosol] + ADP [cytosol] + proton [cytosol] + hydrogenphosphate [cytosol]

26. Deoxyribose transport via ABC system (DRIBabc)
   ATP [cytosol] + 2-deoxy-D-ribose [extracellular space] + Water [cytosol] => ADP [cytosol] + 2-deoxy-D-ribose [cytosol] + proton [cytosol] + hydrogenphosphate [cytosol]
   Genes: unknown genes and ERR1022369.contigs.RAST.CDS.3778 and unknown gene

27. D-Lactate Transport via Proton Symport (D_LACt2)
   proton [extracellular space] + D-lactate [extracellular space] <=> proton [cytosol] + D-lactate [cytosol]

28. ethanol reversible transport via proton symport (ETOHt2r)
   Ethanol [extracellular space] + proton [extracellular space] <=> Ethanol [cytosol] + proton [cytosol]

29. iron (II) transport via ABC system (FE2abc)
   ATP [cytosol] + Fe2+ [extracellular space] + Water [cytosol] => ADP [cytosol] + Fe2+ [cytosol] + proton [cytosol] + hydrogenphosphate [cytosol]
   Genes: ERR1022369.contigs.RAST.CDS.1969 or ERR1022369.contigs.RAST.CDS.1378 or ERR1022369.contigs.RAST.CDS.4501 or ERR1022369.contigs.RAST.CDS.3955

30. iron (III) transport via ABC system (FE3abc), EC 3.6.3.30
   ATP [cytosol] + Fe3+ [extracellular space] + Water [cytosol] => ADP [cytosol] + Fe3+ [cytosol] + proton [cytosol] + hydrogenphosphate [cytosol]

31. Folate Transport via Proton Symport (FOLt)
   Folate [extracellular space] + proton [extracellular space] <=> Folate [cytosol] + proton [cytosol]

32. formate transport via diffusion (FORt)
   Formate [extracellular space] <=> Formate [cytosol]

33. D-fructose transport via PEP:Pyr PTS (FRUpts)
   D-Fructose [extracellular space] + Phosphoenolpyruvate [cytosol] => D-Fructose 1-phosphate [cytosol] + Pyruvate [cytosol]
   Genes: (ERR1022369.contigs.RAST.CDS.2646 or ERR1022369.contigs.RAST.CDS.4185 or ERR1022369.contigs.RAST.CDS.2839 or ERR1022369.contigs.RAST.CDS.3502 or ERR1022369.contigs.RAST.CDS.753 or ERR1022369.contigs.RAST.CDS.754 or ERR1022369.contigs.RAST.CDS.1271 or ERR1022369.contigs.RAST.CDS.4085) and unknown gene and (ERR1022369.contigs.RAST.CDS.753 or ERR1022369.contigs.RAST.CDS.4186 or ERR1022369.contigs.RAST.CDS.754 or ERR1022369.contigs.RAST.CDS.1271 or ERR1022369.contigs.RAST.CDS.4187 or ERR1022369.contigs.RAST.CDS.2838 or ERR1022369.contigs.RAST.CDS.2647 or ERR1022369.contigs.RAST.CDS.4086 or ERR1022369.contigs.RAST.CDS.3502 or ERR1022369.contigs.RAST.CDS.4087 or ERR1022369.contigs.RAST.CDS.381) and ERR1022369.contigs.RAST.CDS.2466 and (ERR1022369.contigs.RAST.CDS.1271 or ERR1022369.contigs.RAST.CDS.4187 or ERR1022369.contigs.RAST.CDS.753 or ERR1022369.contigs.RAST.CDS.754 or ERR1022369.contigs.RAST.CDS.3502 or ERR1022369.contigs.RAST.CDS.4087 or ERR1022369.contigs.RAST.CDS.2838)

34. fumarate reversible transport via symport (FUMt2r)
   Fumarate [extracellular space] + proton [extracellular space] <=> Fumarate [cytosol] + proton [cytosol]
   Genes: ERR1022369.contigs.RAST.CDS.1072

35. Galactitol transport via PEP:Pyr PTS (GALTpts)
   galactitol [extracellular space] + Phosphoenolpyruvate [cytosol] => Galactitol 1-phosphate [cytosol] + Pyruvate [cytosol]
   Genes: ERR1022369.contigs.RAST.CDS.2466 and (ERR1022369.contigs.RAST.CDS.2106 or ERR1022369.contigs.RAST.CDS.709 or ERR1022369.contigs.RAST.CDS.1014 or ERR1022369.contigs.RAST.CDS.2737 or ERR1022369.contigs.RAST.CDS.4228) and (ERR1022369.contigs.RAST.CDS.1013 or ERR1022369.contigs.RAST.CDS.2105 or ERR1022369.contigs.RAST.CDS.2104 or ERR1022369.contigs.RAST.CDS.710) and (ERR1022369.contigs.RAST.CDS.2103 or ERR1022369.contigs.RAST.CDS.1012 or ERR1022369.contigs.RAST.CDS.4226) and unknown gene

36. D-glucosamine transport via PEP:Pyr PTS (GAMpts)
   D-Glucosamine [extracellular space] + Phosphoenolpyruvate [cytosol] => D-Glucosamine 6-phosphate [cytosol] + Pyruvate [cytosol]
   Genes: unknown gene and ERR1022369.contigs.RAST.CDS.2466

37. D-glucose transport via ABC system (GLCabc), EC 3.6.3.17
   ATP [cytosol] + D-glucose [extracellular space] + Water [cytosol] => ADP [cytosol] + D-glucose [cytosol] + proton [cytosol] + hydrogenphosphate [cytosol]
   Genes: (unknown gene and ERR1022369.contigs.RAST.CDS.3230 and unknown gene) or (ERR1022369.contigs.RAST.CDS.1737 or ERR1022369.contigs.RAST.CDS.1669)

38. D-glucose transport via PEP:Pyr PTS (GLCpts)
   D-glucose [extracellular space] + Phosphoenolpyruvate [cytosol] => D-Glucose 6-phosphate [cytosol] + Pyruvate [cytosol]
   Genes: ((ERR1022369.contigs.RAST.CDS.4471 or ERR1022369.contigs.RAST.CDS.830 or ERR1022369.contigs.RAST.CDS.1962) and ERR1022369.contigs.RAST.CDS.1962 and ERR1022369.contigs.RAST.CDS.1962) or (ERR1022369.contigs.RAST.CDS.2466 and (ERR1022369.contigs.RAST.CDS.4471 or ERR1022369.contigs.RAST.CDS.830 or ERR1022369.contigs.RAST.CDS.1962) and ERR1022369.contigs.RAST.CDS.1962 and unknown gene and ERR1022369.contigs.RAST.CDS.1962) or ((ERR1022369.contigs.RAST.CDS.2980 or ERR1022369.contigs.RAST.CDS.828) and (ERR1022369.contigs.RAST.CDS.828 or ERR1022369.contigs.RAST.CDS.2980))

39. L-glutamine transport via ABC system (GLNabc), EC 3.6.3.21
   ATP [cytosol] + L-glutamine [extracellular space] + Water [cytosol] => ADP [cytosol] + L-glutamine [cytosol] + proton [cytosol] + hydrogenphosphate [cytosol]
   Genes: ERR1022369.contigs.RAST.CDS.1447 and unknown genes

40. Glycyl-L-asparagine transport via ABC system (GLYASNabc)
   ATP [cytosol] + Glycyl-L-asparagine [extracellular space] + Water [cytosol] => ADP [cytosol] + Glycyl-L-asparagine [cytosol] + proton [cytosol] + hydrogenphosphate [cytosol]
   Genes: (ERR1022369.contigs.RAST.CDS.2464 or ERR1022369.contigs.RAST.CDS.4070) or (ERR1022369.contigs.RAST.CDS.2462 or ERR1022369.contigs.RAST.CDS.4068) or (ERR1022369.contigs.RAST.CDS.2463 or ERR1022369.contigs.RAST.CDS.4069) or ERR1022369.contigs.RAST.CDS.2460 or ERR1022369.contigs.RAST.CDS.4083

41. Glycyl-L-aspartate transport via ABC system (GLYASPabc)
   ATP [cytosol] + Glycyl-L-aspartate [extracellular space] + Water [cytosol] => ADP [cytosol] + Glycyl-L-aspartate [cytosol] + proton [cytosol] + hydrogenphosphate [cytosol]
   Genes: (ERR1022369.contigs.RAST.CDS.2464 or ERR1022369.contigs.RAST.CDS.4070) or (ERR1022369.contigs.RAST.CDS.2462 or ERR1022369.contigs.RAST.CDS.4068) or (ERR1022369.contigs.RAST.CDS.4069 or ERR1022369.contigs.RAST.CDS.2463) or ERR1022369.contigs.RAST.CDS.2460 or ERR1022369.contigs.RAST.CDS.4083

42. Glycine betaine transport via ABC system (GLYBabc)
   ATP [cytosol] + glycine betaine [extracellular space] + Water [cytosol] => ADP [cytosol] + glycine betaine [cytosol] + proton [cytosol] + hydrogenphosphate [cytosol]
   Genes: (ERR1022369.contigs.RAST.CDS.1341 or ERR1022369.contigs.RAST.CDS.785 or ERR1022369.contigs.RAST.CDS.1843) or ERR1022369.contigs.RAST.CDS.1340

43. sn-Glycerol 3-phosphate transport via ABC system (GLYC3Pabc), EC 3.6.3.20
   ATP [cytosol] + Glycerol 3-phosphate [extracellular space] + Water [cytosol] => ADP [cytosol] + Glycerol 3-phosphate [cytosol] + proton [cytosol] + hydrogenphosphate [cytosol]
   Genes: ERR1022369.contigs.RAST.CDS.1640 or (ERR1022369.contigs.RAST.CDS.3301 or ERR1022369.contigs.RAST.CDS.3302)

44. Gly-Cys ABC transporter (GLYCYSabc)
   ATP [cytosol] + Gly-Cys [extracellular space] + Water [cytosol] => ADP [cytosol] + Gly-Cys [cytosol] + proton [cytosol] + hydrogenphosphate [cytosol]
   Genes: (ERR1022369.contigs.RAST.CDS.4070 or ERR1022369.contigs.RAST.CDS.2464) or (ERR1022369.contigs.RAST.CDS.2462 or ERR1022369.contigs.RAST.CDS.4068) or (ERR1022369.contigs.RAST.CDS.4069 or ERR1022369.contigs.RAST.CDS.2463) or ERR1022369.contigs.RAST.CDS.2460 or ERR1022369.contigs.RAST.CDS.4083

45. Glycyl-L-glutamine transport via ABC system (GLYGLNabc)
   ATP [cytosol] + Glycyl-L-glutamine [extracellular space] + Water [cytosol] => ADP [cytosol] + Glycyl-L-glutamine [cytosol] + proton [cytosol] + hydrogenphosphate [cytosol]
   Genes: (ERR1022369.contigs.RAST.CDS.2464 or ERR1022369.contigs.RAST.CDS.4070) or (ERR1022369.contigs.RAST.CDS.4068 or ERR1022369.contigs.RAST.CDS.2462) or (ERR1022369.contigs.RAST.CDS.2463 or ERR1022369.contigs.RAST.CDS.4069) or ERR1022369.contigs.RAST.CDS.2460 or ERR1022369.contigs.RAST.CDS.4083

46. Glycyl-L-glutamate transport via ABC system (GLYGLUabc)
   ATP [cytosol] + Glycyl-L-glutamate [extracellular space] + Water [cytosol] => ADP [cytosol] + Glycyl-L-glutamate [cytosol] + proton [cytosol] + hydrogenphosphate [cytosol]
   Genes: (ERR1022369.contigs.RAST.CDS.4070 or ERR1022369.contigs.RAST.CDS.2464) or (ERR1022369.contigs.RAST.CDS.4068 or ERR1022369.contigs.RAST.CDS.2462) or (ERR1022369.contigs.RAST.CDS.4069 or ERR1022369.contigs.RAST.CDS.2463) or ERR1022369.contigs.RAST.CDS.2460 or ERR1022369.contigs.RAST.CDS.4083

47. Transport of Glycylleucine by the Apical Pept1 Amino Acid Transporters (GLYLEUPEPT1tc)
   Glycylleucine [extracellular space] + proton [extracellular space] => Glycylleucine [cytosol] + proton [cytosol]
   Genes: (ERR1022369.contigs.RAST.CDS.4070 or ERR1022369.contigs.RAST.CDS.2464) or (ERR1022369.contigs.RAST.CDS.2462 or ERR1022369.contigs.RAST.CDS.4068) or (ERR1022369.contigs.RAST.CDS.4069 or ERR1022369.contigs.RAST.CDS.2463) or ERR1022369.contigs.RAST.CDS.2460 or ERR1022369.contigs.RAST.CDS.4083

48. Glycyl-L-methionine transport via ABC system (GLYMETabc)
   ATP [cytosol] + Glycyl-L-methionine [extracellular space] + Water [cytosol] => ADP [cytosol] + Glycyl-L-methionine [cytosol] + proton [cytosol] + hydrogenphosphate [cytosol]
   Genes: (ERR1022369.contigs.RAST.CDS.4070 or ERR1022369.contigs.RAST.CDS.2464) or (ERR1022369.contigs.RAST.CDS.2462 or ERR1022369.contigs.RAST.CDS.4068) or (ERR1022369.contigs.RAST.CDS.2463 or ERR1022369.contigs.RAST.CDS.4069) or ERR1022369.contigs.RAST.CDS.2460 or ERR1022369.contigs.RAST.CDS.4083

49. Glycyl-L-phenylalanine transport via ABC system (GLYPHEabc)
   ATP [cytosol] + Glycylphenylalanine [extracellular space] + Water [cytosol] => ADP [cytosol] + Glycylphenylalanine [cytosol] + proton [cytosol] + hydrogenphosphate [cytosol]
   Genes: (ERR1022369.contigs.RAST.CDS.2464 or ERR1022369.contigs.RAST.CDS.4070) or (ERR1022369.contigs.RAST.CDS.2462 or ERR1022369.contigs.RAST.CDS.4068) or (ERR1022369.contigs.RAST.CDS.4069 or ERR1022369.contigs.RAST.CDS.2463) or ERR1022369.contigs.RAST.CDS.2460 or ERR1022369.contigs.RAST.CDS.4083